Pathway: Ribosome - Leclercia sp. LSNIH1
KEGG pathway lei03010
Organism: Leclercia sp. LSNIH1 (Prokaryotes > Bacteria > Enterobacteria > Leclercia)
Genes are placed on KEGG's reference pathway by orthology. The organism may not use every step.
Class: Genetic Information Processing > Translation

[Genes]
  C2U54_00630: 16S ribosomal RNA [K01977]
  C2U54_02485: 16S ribosomal RNA [K01977]
  C2U54_03540: 16S ribosomal RNA [K01977]
  C2U54_03980: 16S ribosomal RNA [K01977]
  C2U54_04620: 16S ribosomal RNA [K01977]
  C2U54_06020: 16S ribosomal RNA [K01977]
  C2U54_09255: 16S ribosomal RNA [K01977]
  C2U54_22435: 16S ribosomal RNA [K01977]
  C2U54_00620: 23S ribosomal RNA [K01980]
  C2U54_02470: 23S ribosomal RNA [K01980]
  C2U54_03530: 23S ribosomal RNA [K01980]
  C2U54_03970: 23S ribosomal RNA [K01980]
  C2U54_04605: 23S ribosomal RNA [K01980]
  C2U54_06025: 23S ribosomal RNA [K01980]
  C2U54_09270: 23S ribosomal RNA [K01980]
  C2U54_22425: 23S ribosomal RNA [K01980]
  rrf (C2U54_00615): 5S ribosomal RNA [K01985]
  rrf (C2U54_02455): 5S ribosomal RNA [K01985]
  rrf (C2U54_02465): 5S ribosomal RNA [K01985]
  rrf (C2U54_03525): 5S ribosomal RNA [K01985]
  rrf (C2U54_03965): 5S ribosomal RNA [K01985]
  rrf (C2U54_04600): 5S ribosomal RNA [K01985]
  rrf (C2U54_06030): 5S ribosomal RNA [K01985]
  rrf (C2U54_09275): 5S ribosomal RNA [K01985]
  rrf (C2U54_22420): 5S ribosomal RNA [K01985]
  C2U54_12545: 30S ribosomal protein S1 [K02945]
  rpsB (C2U54_09090): 30S ribosomal protein S2 [K02967]
  C2U54_02670: 30S ribosomal protein S3 [K02982]
  C2U54_02580: 30S ribosomal protein S4 [K02986]
  rpsE (C2U54_02615): 30S ribosomal protein S5 [K02988]
  C2U54_06985: 30S ribosomal protein S6 [K02990]
  C2U54_02735: 30S ribosomal protein S7 [K02992]
  C2U54_02630: 30S ribosomal protein S8 [K02994]
  C2U54_02215: 30S ribosomal protein S9 [K02996]
  C2U54_02705: 30S ribosomal protein S10 [K02946]
  C2U54_02585: 30S ribosomal protein S11 [K02948]
  C2U54_02740: 30S ribosomal protein S12 [K02950]
  C2U54_02590: 30S ribosomal protein S13 [K02952]
  C2U54_02635: 30S ribosomal protein S14 [K02954]
  C2U54_01885: 30S ribosomal protein S15 [K02956]
  C2U54_22530: 30S ribosomal protein S16 [K02959]
  C2U54_02655: 30S ribosomal protein S17 [K02961]
  rpsR (C2U54_06995): 30S ribosomal protein S18 [K02963]
  C2U54_02680: 30S ribosomal protein S19 [K02965]
  C2U54_08405: 30S ribosomal protein S20 [K02968]
  C2U54_01040: 30S ribosomal protein S21 [K02970]
  C2U54_05905: 50S ribosomal protein L1 [K02863]
  C2U54_02685: 50S ribosomal protein L2 [K02886]
  C2U54_02700: 50S ribosomal protein L3 [K02906]
  C2U54_02695: 50S ribosomal protein L4 [K02926]
  C2U54_02640: 50S ribosomal protein L5 [K02931]
  C2U54_02625: 50S ribosomal protein L6 [K02933]
  C2U54_07000: 50S ribosomal protein L9 [K02939]
  C2U54_05915: 50S ribosomal protein L10 [K02864]
  rplK (C2U54_05900): 50S ribosomal protein L11 [K02867]
  C2U54_05920: 50S ribosomal protein L7/L12 [K02935]
  C2U54_02220: 50S ribosomal protein L13 [K02871]
  C2U54_02650: 50S ribosomal protein L14 [K02874]
  C2U54_02605: 50S ribosomal protein L15 [K02876]
  C2U54_02665: 50S ribosomal protein L16 [K02878]
  rplQ (C2U54_02570): 50S ribosomal protein L17 [K02879]
  C2U54_02620: 50S ribosomal protein L18 [K02881]
  rplS (C2U54_22515): 50S ribosomal protein L19 [K02884]
  C2U54_14725: 50S ribosomal protein L20 [K02887]
  rplU (C2U54_01995): 50S ribosomal protein L21 [K02888]
  rplV (C2U54_02675): 50S ribosomal protein L22 [K02890]
  C2U54_02690: 50S ribosomal protein L23 [K02892]
  C2U54_02645: 50S ribosomal protein L24 [K02895]
  C2U54_20495: 50S ribosomal protein L25 [K02897]
  rpmA (C2U54_01990): 50S ribosomal protein L27 [K02899]
  C2U54_05420: 50S ribosomal protein L28 [K02902]
  C2U54_02660: 50S ribosomal protein L29 [K02904]
  C2U54_02610: 50S ribosomal protein L30 [K02907]
  rpmE (C2U54_04120): 50S ribosomal protein L31 [K02909]
  C2U54_13555: 50S ribosomal protein L32 [K02911]
  rpmG (C2U54_05425): 50S ribosomal protein L33 [K02913]
  C2U54_04865: 50S ribosomal protein L34 [K02914]
  C2U54_14720: 50S ribosomal protein L35 [K02916]
  C2U54_02595: 50S ribosomal protein L36 [K02919]
  C2U54_10115: 50S ribosomal protein L36 [K02919]
